Pseudomonas_syringae_pv__syringae_B728a_SEED_model (roschlec/phdproject): Butanoate metabolism
Organism: Pseudomonas syringae
3 reactions and 6 genes.
The model file names no subsystems; reactions are grouped by the subsystem or pathway that their identifiers have in BiGG, VMH, KEGG or MetaCyc, so a group may be only a fragment of its pathway.

1. Acetoin racemase, EC 5.1.2.4
   ACTN <-> (S)-Acetoin  (cytosol_0)
   Genes: fig|205918.64.peg.4703

2. Malate NAD plus oxidoreductase decarboxylating, EC 1.1.1.83
   NAD + D-Malate -> NADH + CO2 + Pyruvate  (cytosol_0)
   Genes: fig|205918.64.peg.2427 and fig|205918.64.peg.2427

3. Acetoacetate:CoA ligase (AMP-forming), EC 6.2.1.16
   ATP + CoA + Acetoacetate -> PPi + AMP + H+ + Acetoacetyl-CoA  (cytosol_0)
   Genes: (fig|205918.64.peg.332 or fig|205918.64.peg.754 or fig|205918.64.peg.3909 or fig|205918.64.peg.3908) and unknown gene